One subsystem of creole_kbase (oquinterol/GEMs-Phureja-Creole), a genome-scale metabolic model of an organism or community that the file does not name: 17 reactions.
The model file names no subsystems; reactions are grouped by the subsystem or pathway that their identifiers have in BiGG, VMH, KEGG or MetaCyc, so a group may be only a fragment of its pathway.

- ATP + ribose-5-phosphate ⇌ AMP + H+ + PRPP in the cytosol. ATP:D-ribose-5-phosphate pyrophosphotransferase (EC 2.7.6.1), no gene assigned. Rhea 15612; KEGG R01049; MetaNetX MNXR106802.
- ribose-5-phosphate ⇌ D-Ribulose5-phosphate in the cytosol. D-Ribose-5-phosphate ketol-isomerase (EC 5.3.1.6), no gene assigned. Rhea 14660; KEGG R01056; MetaNetX MNXR106809.
- NADP + 6-Phospho-D-gluconate ⇌ NADPH + CO2 + D-Ribulose5-phosphate in the cytosol. 6-Phospho-D-gluconate:NADP+ 2-oxidoreductase (decarboxylating) (EC 1.1.1.351, 1.1.1.44), no gene assigned. Rhea 10119, 10117; KEGG R01528; MetaNetX MNXR100389.
- ribose-5-phosphate ⇌ D-Ribulose5-phosphate in the n0. D-Ribose-5-phosphate ketol-isomerase (EC 5.3.1.6), no gene assigned. Rhea 14660; KEGG R01056; MetaNetX MNXR106809.
- NADP + 6-Phospho-D-gluconate ⇌ NADPH + CO2 + D-Ribulose5-phosphate in the m0. 6-Phospho-D-gluconate:NADP+ 2-oxidoreductase (decarboxylating) (EC 1.1.1.351, 1.1.1.44), no gene assigned. Rhea 10119, 10117; KEGG R01528; MetaNetX MNXR100389.
- Glyceraldehyde3-phosphate + Sedoheptulose7-phosphate ⇌ ribose-5-phosphate + D-Xylulose5-phosphate in the d0. Sedoheptulose-7-phosphate:D-glyceraldehyde-3-phosphate (EC 2.2.1.1), no gene assigned. Rhea 10511; KEGG R01641; MetaNetX MNXR107105.
- ATP + ribose-5-phosphate ⇌ AMP + H+ + PRPP in the d0. ATP:D-ribose-5-phosphate pyrophosphotransferase (EC 2.7.6.1), no gene assigned. Rhea 15612; KEGG R01049; MetaNetX MNXR106802.
- ribose-5-phosphate ⇌ D-Ribulose5-phosphate in the d0. D-Ribose-5-phosphate ketol-isomerase (EC 5.3.1.6), no gene assigned. Rhea 14660; KEGG R01056; MetaNetX MNXR106809.
- NADP + 6-Phospho-D-gluconate ⇌ NADPH + CO2 + D-Ribulose5-phosphate in the d0. 6-Phospho-D-gluconate:NADP+ 2-oxidoreductase (decarboxylating) (EC 1.1.1.351, 1.1.1.44), no gene assigned. Rhea 10119, 10117; KEGG R01528; MetaNetX MNXR100389.
- D-Ribulose5-phosphate ⇌ D-Xylulose5-phosphate in the d0. D-Ribulose-5-phosphate 3-epimerase (EC 5.1.3.1), no gene assigned. Rhea 13680; KEGG R01529; MetaNetX MNXR104083.
- Glyceraldehyde3-phosphate + 6-O-phosphonato-beta-D-fructofuranose ⇌ D-Xylulose5-phosphate + D-Erythrose4-phosphate in the d0. D-Fructose 6-phosphate:D-glyceraldehyde-3-phosphate glycolaldehyde transferase (EC 2.2.1.1), no gene assigned. KEGG R01830; MetaNetX MNXR104869.
- Glyceraldehyde3-phosphate + Sedoheptulose7-phosphate ⇌ D-Erythrose4-phosphate + 6-O-phosphonato-beta-D-fructofuranose in the d0. TRANSALDOL-RXN (EC 2.2.1.2), no gene assigned. KEGG R01827.
- ATP + GLCN ⇌ ADP + H+ + 6-Phospho-D-gluconate in the cytosol. ATP:D-Gluconate 6-phosphotransferase (EC 2.7.1.12), no gene assigned. Rhea 19436, 19434; KEGG R01737; MetaNetX MNXR100390.
- H2O + 6-phospho-D-glucono-1-5-lactone ⇌ H+ + 6-Phospho-D-gluconate in the cytosol. 6-Phospho-D-glucono-1,5-lactone lactonohydrolase (EC 3.1.1.31), no gene assigned. Rhea 12559, 12557; KEGG R02035; MetaNetX MNXR102539.
- NADP + beta-D-Glucose 6-phosphate ⇌ NADPH + H+ + 6-phospho-D-glucono-1-5-lactone in the cytosol. beta-D-Glucose-6-phosphate:NADP+ 1-oxoreductase (EC 1.1.1.49), no gene assigned. KEGG R02736; MetaNetX MNXR99903.
- NADP + beta-D-Glucose 6-phosphate ⇌ NADPH + H+ + 6-phospho-D-glucono-1-5-lactone in the d0. beta-D-Glucose-6-phosphate:NADP+ 1-oxoreductase (EC 1.1.1.49), no gene assigned. KEGG R02736; MetaNetX MNXR99903.
- H2O + 6-phospho-D-glucono-1-5-lactone ⇌ H+ + 6-Phospho-D-gluconate in the d0. 6-Phospho-D-glucono-1,5-lactone lactonohydrolase (EC 3.1.1.31), no gene assigned. Rhea 12559, 12557; KEGG R02035; MetaNetX MNXR102539.

Subsystem: Pentose phosphate pathway